Exchange and demand reactions in Weissella koreensis KACC 15510
Subsystem of EMBL GEMs Weissella koreensis KACC 15510, a genome-scale metabolic model of Weissella koreensis KACC 15510. It holds 116 reactions.

Boundary reactions, extracellular space, both ways: H2O; 2',3'-Cyclic CMP; 2',3'-Cyclic UMP; Meso-2,6-Diaminoheptanedioate; 2-Dehydro-D-gluconate; H+; 2-Phosphoglycolate; 3,4-Dihydroxybenzoate; L-Leucine; L-alanine-D-glutamate-meso-2,6-diaminoheptanedioate; L-Alanine; Chloride; L-alanine-D-glutamate-meso-2,6-diaminoheptanedioate-D-alanine; L Arabinitol; Acetaldehyde; Choline; Phosphate; Riboflavin; Ammonium; Adenine; Aminoimidazole-riboside; 2-Oxoglutarate; L-Malate; D-Alanyl-D-alanine; L-Asparagine; D-Alanine; L-Glutamine; Glycine; L-Serine; L-Threonine; L-Arginine; Allantoin; N-Acetyl-D-glucosamine(anhydrous)N-Acetylmuramic acid; D Arabinose; Fe3+; L-Lysine; Ornithine; L-Phenylalanine; Potassium; L-Proline; Beta-Alanine; Butyrate (n-C4:0); Benzoate; Calcium; Chorismate; Magnesium; Mn2+; Co2+; Zinc; Succinate; Formate; CO2; Coenzyme A; Cytosine; Cu2+; O2; L-Cystathionine; Cytidine; 2-Dehydro-3-deoxy-D-gluconate; D-Lactate; Deoxyribose; D-Serine; Phosphoethanolamine KDO(2)-lipid (A); Formaldehyde; Fe2+; Folate; Fumarate; D-Gluconate; D Gluconate; D-Glutamate; D-Glyceraldehyde; Glycine betaine; Glycolate; Glycerol; Guanine; Hydrogen sulfide; L-Histidine; 4-Hydroxyphenylacetate; Hypoxanthine; Hexanoate (n-C6:0); L-Isoleucine; Lactose; L-Lactate; Maltohexaose; D-Mannose 1-phosphate; D-Mannose 6-phosphate; Two linked disacharide pentapeptide murein units (uncrosslinked, middle of chain); Two disacharide linked murein units, pentapeptide crosslinked tetrapeptide (A2pm->D-ala) (middle of chain); Two disacharide linked murein units, pentapeptide corsslinked tripeptide (A2pm->A2pm) (middle of chain); Three linked disacharide pentapeptide murein units (uncrosslinked, middle of chain); Three disacharide linked murein units (pentapeptide crosslinked tetrapeptide (A2pm->D-ala) tetrapeptide corsslinked tetrapeptide (A2pm->D-ala)) (middle of chain); Melibiose; L-Methionine; Undecaprenyl-diphospho-N-acetylmuramoyl-(N-acetylglucosamine)-L-ala-D-glu-meso-2,6-diaminopimeloyl-D-ala-D-ala; Undecaprenyl diphosphate; Nicotinamide; Uridine; Undecaprenyl diphosphate galactose-rhamnose-mannose-abequose-acetyl; Putrescine; Pyridoxine; Urate; L-Tryptophan; L-Valine; Ribitol; Spermidine; Urea; D-Ribose; L Sorbose; L-tartrate; Thiamin; Thymidine; Undecaprenyl phosphate; Uracil; Xanthine; D-Xylose; L-Xylulose.